BL7 (wtscott31/megasphaera-mjr8396c-gem): D-galactarate degradation II
Organism: an organism or community that the file does not name
3 reactions and 3 genes.

- D-Mucic acid → H2O + 5-Dehydro-4-deoxy-D-glucarate in the cytosol. galactarate hydro-lyase (5-dehydro-4-deoxy-D-glucarate-forming) (EC 4.2.1.42), encoded by APHX01000098_1_3.
- H+ + 5-Dehydro-4-deoxy-D-glucarate → H2O + CO2 + 2,5-Dioxopentanoate in the cytosol. 5-Dehydro-4-deoxy-D-glucarate hydro-lyase (decarboxylating) (EC 4.2.1.41), no gene assigned.
- H2O + NADP + 2,5-Dioxopentanoate ⇌ 2 H+ + NADPH + 2-Oxoglutarate in the cytosol. 2,5-dioxopentanoate:NADP+ 5-oxidoreductase (EC 1.2.1.3), encoded by APHX01000023_1_130 or APHX01000023_1_75.